AGORA2 Enterococcus faecium E1133: Glycerophospholipid metabolism
Organism: Enterococcus faecium E1133
112 reactions and 21 genes.

1. 14-methyl-hexa-decanoyl-ACP[acyl-carrier-protein] transferase, EC 2.3.1.180
   14-methyl-hexa-decanoyl-ACP + CoA <=> acyl carrier protein + fa12coa,Anteiso-C17:0 CoA Anteisoheptadecanoyl-CoA  (cytosol)
   Genes: OGS_RS19285 or OGS_RS15010

2. 2-methylbutanoyl-CoA[acyl-carrier-protein] transferase, EC 2.3.1.180
   2-methylbutanoyl-CoA(4-) + acyl carrier protein <=> 2-methylbutanoyl-ACP,2-methylbutyryl-ACP + CoA  (cytosol)
   Genes: OGS_RS19285 or OGS_RS15010

3. 12-methyl-tetra-decanoyl-ACP[acyl-carrier-protein] transferase, EC 2.3.1.180
   12-methyl-tetra-decanoyl-ACP + CoA <=> acyl carrier protein + fa4coa,Anteiso-C15:0 CoA Anteisopentadecanoyl-CoA  (cytosol)
   Genes: OGS_RS19285 or OGS_RS15010

4. 2-methylpropionyl-CoA[acyl-carrier-protein] transferase, EC 2.3.1.180
   acyl carrier protein + isobutyryl-CoA(4-) <=> 2-methylpropionyl-ACP,isobutyryl-ACP + CoA  (cytosol)
   Genes: OGS_RS15010 or OGS_RS19285

5. 14-methyl-pentadecanoyl-ACP[acyl-carrier-protein] transferase, EC 2.3.1.180
   14-methyl-pentadecanoyl-ACP + CoA <=> acyl carrier protein + fa6coa,Iso-C16:0 CoA Isohexadecanoyl-CoA  (cytosol)
   Genes: OGS_RS19285 or OGS_RS15010

6. 15-methyl-hexa-decanoyl-ACP[acyl-carrier-protein] transferase, EC 2.3.1.180
   15-methyl-hexa-decanoyl-ACP + CoA <=> acyl carrier protein + fa11coa, Iso-C17:0 CoA Isoheptadecanoyl-CoA  (cytosol)
   Genes: OGS_RS19285 or OGS_RS15010

7. 13-methyl-tetra-decanoyl-ACP[acyl-carrier-protein] transferase, EC 2.3.1.180
   13-methyl-tetra-decanoyl-ACP + CoA <=> acyl carrier protein + fa3coa,Iso-C15:0 CoA Isopentadecanoyl-CoA  (cytosol)
   Genes: OGS_RS15010 or OGS_RS19285

8. 12-methyl-tridecanoyl-ACP[acyl-carrier-protein] transferase, EC 2.3.1.180
   12-methyl-tridecanoyl-ACP + CoA <=> acyl carrier protein + fa1coa,Iso-C14:0 CoA Isotetradecanoyl-CoA  (cytosol)
   Genes: OGS_RS19285 or OGS_RS15010

9. 3-methylbutanoyl-CoA[acyl-carrier-protein] transferase, EC 2.3.1.180
   acyl carrier protein + Isovaleryl-CoA <=> 3-methylbutanoyl-ACP,isovaleryl-ACP + CoA  (cytosol)
   Genes: OGS_RS19285 or OGS_RS15010

10. hexadecanoyl-ACP[acyl-carrier-protein] transferase, EC 2.3.1.180
   CoA + Palmitoyl-ACP (n-C16:0ACP) <=> acyl carrier protein + Palmitoyl-CoA (n-C16:0CoA)  (cytosol)
   Genes: OGS_RS19285 or OGS_RS15010

11. stearyl-ACP[acyl-carrier-protein] transferase, EC 2.3.1.180
   CoA + Octadecanoyl-ACP (n-C18:0ACP) <=> acyl carrier protein + Stearoyl-CoA (n-C18:0CoA)  (cytosol)
   Genes: OGS_RS15010 or OGS_RS19285

12. tetradecanoyl-ACP[acyl-carrier-protein] transferase, EC 2.3.1.180
   CoA + Myristoyl-ACP (n-C14:0ACP) <=> acyl carrier protein + Tetradecanoyl-CoA (n-C14:0CoA)  (cytosol)
   Genes: OGS_RS15010 or OGS_RS19285

13. myristoyl-1-acylglycerol-3-phosphate O-acyltransferase, EC 2.3.1.51
   1-tetradecanoyl-sn-glycerol 3-phosphate + Tetradecanoyl-CoA (n-C14:0CoA) => CoA + 1,2-ditetradecanoyl-sn-glycerol 3-phosphate  (cytosol)
   Genes: OGS_RS04185

14. CDP-diacylglycerol synthetase (n-C14:0), EC 2.7.7.41
   CTP + H+ + 1,2-ditetradecanoyl-sn-glycerol 3-phosphate => CDP-1,2-ditetradecanoylglycerol + Diphosphate  (cytosol)
   Genes: OGS_RS05100

15. Phosphatidylglycerol synthase (n-C14:0), EC 2.7.8.5
   CDP-1,2-ditetradecanoylglycerol + Glycerol 3-phosphate => CMP + H+ + Phosphatidylglycerophosphate (ditetradecanoyl, n-C14:0)  (cytosol)
   Genes: OGS_RS12875 or OGS_RS15170

16. stearoyl-1-acylglycerol-3-phosphate O-acyltransferase, EC 2.3.1.51
   1-octadecanoyl-sn-glycerol 3-phosphate + Stearoyl-CoA (n-C18:0CoA) => CoA + 1,2-dioctadecanoyl-sn-glycerol 3-phosphate  (cytosol)
   Genes: OGS_RS04185

17. CDP-diacylglycerol synthetase (n-C18:0), EC 2.7.7.41
   CTP + H+ + 1,2-dioctadecanoyl-sn-glycerol 3-phosphate => CDP-1,2-dioctadecanoylglycerol + Diphosphate  (cytosol)
   Genes: OGS_RS05100

18. Phosphatidylglycerol synthase (n-C18:0), EC 2.7.8.5
   CDP-1,2-dioctadecanoylglycerol + Glycerol 3-phosphate => CMP + H+ + Phosphatidylglycerophosphate (dioctadecanoyl, n-C18:0)  (cytosol)
   Genes: OGS_RS12875 or OGS_RS15170

19. phosphatidylglycerol phosphate phosphatase (n-C18:0), EC 3.1.3.27
   H2O + Phosphatidylglycerophosphate (dioctadecanoyl, n-C18:0) => Phosphatidylglycerol (dioctadecanoyl, n-C18:0) + phosphate  (cytosol)

20. stearoyl-cardiolipin synthase, EC 2.7.8.-
   2 Phosphatidylglycerol (dioctadecanoyl, n-C18:0) <=> cardiolipin (tetraoctadecanoyl, n-C18:0) + Glycerol  (cytosol)
   Genes: OGS_RS16250 or OGS_RS08145

21. myristoyl-cardiolipin synthase, EC 2.7.8.-
   2 Phosphatidylglycerol (ditetradecanoyl, n-C14:0) <=> cardiolipin (tetratetradecanoyl, n-C14:0) + Glycerol  (cytosol)
   Genes: OGS_RS16250 or OGS_RS08145

22. palmitoyl-cardiolipin synthase, EC 2.7.8.-
   2 Phosphatidylglycerol (dihexadecanoyl, n-C16:0) <=> cardiolipin (tetrahexadecanoyl, n-C16:0) + Glycerol  (cytosol)
   Genes: OGS_RS08145 or OGS_RS16250

23. anteisopentadecanoyl-cardiolipin synthase, EC 2.7.8.-
   2 Phosphatidylglycerol (12-methyl-tetradecanoyl, anteiso-C15) <=> cardiolipin (12-methyl-tetradecanoyl, anteiso-C15) + Glycerol  (cytosol)
   Genes: OGS_RS16250 or OGS_RS08145

24. anteisoheptadecanoyl-cardiolipin synthase, EC 2.7.8.-
   2 Phosphatidylglycerol (14-methyl-hexadecanoyl, anteiso-C17) <=> cardiolipin (14-methyl-hexadecanoyl, anteiso-C17) + Glycerol  (cytosol)
   Genes: OGS_RS08145 or OGS_RS16250

25. isotetradecanoyl-cardiolipin synthase, EC 2.7.8.-
   2 Phosphatidylglycerol (12-methyltridecanoyl, iso-C14) <=> cardiolipin (12-methyl-tridecanoyl, iso-C14) + Glycerol  (cytosol)
   Genes: OGS_RS16250 or OGS_RS08145

26. isopentadecanoyl-cardiolipin synthase, EC 2.7.8.-
   2 Phosphatidylglycerol (13-methyltetradecanoyl, iso-C15) <=> cardiolipin (13-methyl-tetradecanoyl, iso-C15) + Glycerol  (cytosol)
   Genes: OGS_RS16250 or OGS_RS08145

27. isohexadecanoyl-cardiolipin synthase, EC 2.7.8.-
   2 Phosphatidylglycerol (14-methylpentadecanoyl, iso-C16) <=> cardiolipin (14-methyl-pentadecanoyl, iso-C16) + Glycerol  (cytosol)
   Genes: OGS_RS16250 or OGS_RS08145

28. isoheptadecanoyl-cardiolipin synthase, EC 2.7.8.-
   2 Phosphatidylglycerol (15-methyl-hexadecanoyl, iso-C17) <=> cardiolipin (15-methyl-hexadecanoyl, iso-C17) + Glycerol  (cytosol)
   Genes: OGS_RS08145 or OGS_RS16250

29. Glycerol dehydrogenase, EC 1.1.1.6
   Glycerol + NAD+ => glycerone + H+ + NADH  (cytosol)
   Genes: OGS_RS13955 or OGS_RS05875 or OGS_RS05870

30. Glycerol Kinase, EC 2.7.1.30
   ATP + Glycerol => ADP + Glycerol 3-phosphate + H+  (cytosol)
   Genes: OGS_RS15150

31. glycerol-3-phosphate acyltransferase (C12:0), EC 2.3.1.15
   Dodecanoyl-ACP (n-C12:0ACP) + Glycerol 3-phosphate => 1-acyl-sn-glycerol 3-phosphate(2-) + acyl carrier protein  (cytosol)
   Genes: OGS_RS07790 and OGS_RS18415

32. 1-tetradecanoyl-sn-glycerol 3-phosphate O-acyltransferase (n-C12:0), EC 2.3.1.51
   1-acyl-sn-glycerol 3-phosphate(2-) + Dodecanoyl-ACP (n-C12:0ACP) => acyl carrier protein + 1,2-didodecanoyl-sn-glycerol 3-phosphate  (cytosol)
   Genes: OGS_RS04185

33. CDP-diacylglycerol synthetase (n-C12:0), EC 2.7.7.41
   CTP + H+ + 1,2-didodecanoyl-sn-glycerol 3-phosphate => CDP-1,2-didodecanoylglycerol + Diphosphate  (cytosol)
   Genes: OGS_RS05100

34. Phosphatidylglycerol synthase (n-C12:0), EC 2.7.8.5
   CDP-1,2-didodecanoylglycerol + Glycerol 3-phosphate => CMP + H+ + Phosphatidylglycerophosphate (didodecanoyl, n-C12:0)  (cytosol)
   Genes: OGS_RS12875 or OGS_RS15170

35. glycerol-3-phosphate acyltransferase (C14:0), EC 2.3.1.15
   Glycerol 3-phosphate + Myristoyl-ACP (n-C14:0ACP) => 1-tetradecanoyl-sn-glycerol 3-phosphate + acyl carrier protein  (cytosol)
   Genes: OGS_RS18415 and OGS_RS07790

36. 1-tetradecanoyl-sn-glycerol 3-phosphate O-acyltransferase (n-C14:0), EC 2.3.1.51
   1-tetradecanoyl-sn-glycerol 3-phosphate + Myristoyl-ACP (n-C14:0ACP) => acyl carrier protein + 1,2-ditetradecanoyl-sn-glycerol 3-phosphate  (cytosol)
   Genes: OGS_RS04185

37. glycerol-3-phosphate acyltransferase (C14:1), EC 2.3.1.15
   Glycerol 3-phosphate + cis-tetradec-7-enoyl-[acyl-carrier protein] (n-C14:1) => 1-tetradec-7-enoyl-sn-glycerol 3-phosphate + acyl carrier protein  (cytosol)
   Genes: OGS_RS07790 and OGS_RS18415

38. 1-tetradec-7-enoyl-sn-glycerol 3-phosphate O-acyltransferase (n-C14:1), EC 2.3.1.51
   1-tetradec-7-enoyl-sn-glycerol 3-phosphate + cis-tetradec-7-enoyl-[acyl-carrier protein] (n-C14:1) => acyl carrier protein + 1,2-ditetradec-7-enoyl-sn-glycerol 3-phosphate  (cytosol)
   Genes: OGS_RS04185

39. CDP-diacylglycerol synthetase (n-C14:1), EC 2.7.7.41
   CTP + H+ + 1,2-ditetradec-7-enoyl-sn-glycerol 3-phosphate => CDP-1,2-ditetradec-7-enoylglycerol + Diphosphate  (cytosol)
   Genes: OGS_RS05100

40. Phosphatidylglycerol synthase (n-C14:1), EC 2.7.8.5
   CDP-1,2-ditetradec-7-enoylglycerol + Glycerol 3-phosphate => CMP + H+ + Phosphatidylglycerophosphate (ditetradec-7-enoyl, n-C14:1)  (cytosol)
   Genes: OGS_RS15170 or OGS_RS12875

41. glycerol-3-phosphate acyltransferase (C16:0), EC 2.3.1.15
   Glycerol 3-phosphate + Palmitoyl-ACP (n-C16:0ACP) => 1-hexadecanoyl-sn-glycerol 3-phosphate + acyl carrier protein  (cytosol)
   Genes: OGS_RS18415 and OGS_RS07790

42. palmitoyl-1-acylglycerol-3-phosphate O-acyltransferase, EC 2.3.1.51
   1-hexadecanoyl-sn-glycerol 3-phosphate + Palmitoyl-CoA (n-C16:0CoA) => CoA + 1,2-dihexadecanoyl-sn-glycerol 3-phosphate  (cytosol)
   Genes: OGS_RS04185

43. CDP-diacylglycerol synthetase (n-C16:0), EC 2.7.7.41
   CTP + H+ + 1,2-dihexadecanoyl-sn-glycerol 3-phosphate => CDP-1,2-dihexadecanoylglycerol + Diphosphate  (cytosol)
   Genes: OGS_RS05100

44. Phosphatidylglycerol synthase (n-C16:0), EC 2.7.8.5
   CDP-1,2-dihexadecanoylglycerol + Glycerol 3-phosphate => CMP + H+ + Phosphatidylglycerophosphate (dihexadecanoyl, n-C16:0)  (cytosol)
   Genes: OGS_RS15170 or OGS_RS12875

45. 1-hexadecanoyl-sn-glycerol 3-phosphate O-acyltransferase (n-C16:0), EC 2.3.1.51
   1-hexadecanoyl-sn-glycerol 3-phosphate + Palmitoyl-ACP (n-C16:0ACP) => acyl carrier protein + 1,2-dihexadecanoyl-sn-glycerol 3-phosphate  (cytosol)
   Genes: OGS_RS04185

46. glycerol-3-phosphate acyltransferase (C16:1), EC 2.3.1.15
   Glycerol 3-phosphate + cis-hexadec-9-enoyl-[acyl-carrier protein] (n-C16:1) => 1-hexadec-9-enoyl-sn-glycerol 3-phosphate + acyl carrier protein  (cytosol)
   Genes: OGS_RS18415 and OGS_RS07790

47. 1-hexadec-7-enoyl-sn-glycerol 3-phosphate O-acyltransferase (n-C16:1), EC 2.3.1.51
   1-hexadec-9-enoyl-sn-glycerol 3-phosphate + cis-hexadec-9-enoyl-[acyl-carrier protein] (n-C16:1) => acyl carrier protein + 1,2-dihexadec-9-enoyl-sn-glycerol 3-phosphate  (cytosol)
   Genes: OGS_RS04185

48. CDP-diacylglycerol synthetase (n-C16:1), EC 2.7.7.41
   CTP + H+ + 1,2-dihexadec-9-enoyl-sn-glycerol 3-phosphate => CDP-1,2-dihexadec-9-enoylglycerol + Diphosphate  (cytosol)
   Genes: OGS_RS05100

49. Phosphatidylglycerol synthase (n-C16:1), EC 2.7.8.5
   CDP-1,2-dihexadec-9-enoylglycerol + Glycerol 3-phosphate => CMP + H+ + Phosphatidylglycerophosphate (dihexadec-9-enoyl, n-C16:1)  (cytosol)
   Genes: OGS_RS12875 or OGS_RS15170

50. glycerol-3-phosphate acyltransferase (C18:0), EC 2.3.1.15
   Glycerol 3-phosphate + Octadecanoyl-ACP (n-C18:0ACP) => 1-octadecanoyl-sn-glycerol 3-phosphate + acyl carrier protein  (cytosol)
   Genes: OGS_RS18415 and OGS_RS07790

51. 1-octadecanoyl-sn-glycerol 3-phosphate O-acyltransferase (n-C18:0), EC 2.3.1.51
   1-octadecanoyl-sn-glycerol 3-phosphate + Octadecanoyl-ACP (n-C18:0ACP) => acyl carrier protein + 1,2-dioctadecanoyl-sn-glycerol 3-phosphate  (cytosol)
   Genes: OGS_RS04185

52. glycerol-3-phosphate acyltransferase (C18:1), EC 2.3.1.15
   Glycerol 3-phosphate + cis-octadec-11-enoyl-[acyl-carrier protein] (n-C18:1) => 1-octadec-11-enoyl-sn-glycerol 3-phosphate + acyl carrier protein  (cytosol)
   Genes: OGS_RS18415 and OGS_RS07790

53. 1-octadec-7-enoyl-sn-glycerol 3-phosphate O-acyltransferase (n-C18:1), EC 2.3.1.51
   1-octadec-11-enoyl-sn-glycerol 3-phosphate + cis-octadec-11-enoyl-[acyl-carrier protein] (n-C18:1) => acyl carrier protein + 1,2-dioctadec-11-enoyl-sn-glycerol 3-phosphate  (cytosol)
   Genes: OGS_RS04185

54. CDP-diacylglycerol synthetase (n-C18:1), EC 2.7.7.41
   CTP + H+ + 1,2-dioctadec-11-enoyl-sn-glycerol 3-phosphate => CDP-1,2-dioctadec-11-enoylglycerol + Diphosphate  (cytosol)
   Genes: OGS_RS05100

55. Phosphatidylglycerol synthase (n-C18:1), EC 2.7.8.5
   CDP-1,2-dioctadec-11-enoylglycerol + Glycerol 3-phosphate => CMP + H+ + Phosphatidylglycerophosphate (dioctadec-11-enoyl, n-C18:1)  (cytosol)
   Genes: OGS_RS12875 or OGS_RS15170

56. anteisopentadecanoyl-glycerol-3-phosphate O-acyltransferase, EC 2.3.1.15
   fa4coa,Anteiso-C15:0 CoA Anteisopentadecanoyl-CoA + Glycerol 3-phosphate + H+ => 1-anteisopentadecanoyl-sn-glycerol 3-phosphate (12-methyl-tetradecanoyl, anteiso-C15) + CoA  (cytosol)
   Genes: OGS_RS07790 and OGS_RS18415

57. anteisopentadecanoyl-1-acylglycerol-3-phosphate O-acyltransferase, EC 2.3.1.51
   1-anteisopentadecanoyl-sn-glycerol 3-phosphate (12-methyl-tetradecanoyl, anteiso-C15) + fa4coa,Anteiso-C15:0 CoA Anteisopentadecanoyl-CoA => CoA + H+ + 1,2-dianteisopentadecanoyl-sn-glycerol 3-phosphate (12-methyl-tetradecanoyl, anteiso-C15)  (cytosol)
   Genes: OGS_RS04185

58. anteisopentadecanoyl-phosphatidate cytidylyltransferase, EC 2.7.7.41
   CTP + H+ + 1,2-dianteisopentadecanoyl-sn-glycerol 3-phosphate (12-methyl-tetradecanoyl, anteiso-C15) => CDP-1,2-dianteisopentadecanoylglycerol (12-methyl-tetradecanoyl, anteiso-C15) + Diphosphate  (cytosol)
   Genes: OGS_RS05100

59. anteisopentadecanoyl-CDPdiacylglycerolsn-glycerol-3-phosphate 3-phosphatidyltransferase, EC 2.7.8.5
   CDP-1,2-dianteisopentadecanoylglycerol (12-methyl-tetradecanoyl, anteiso-C15) + Glycerol 3-phosphate => CMP + H+ + Phosphatidylglycerophosphate (12-methyl-tetradecanoyl, anteiso-C15)  (cytosol)
   Genes: OGS_RS15170 or OGS_RS12875

60. anteisoheptadecanoyl-glycerol-3-phosphate O-acyltransferase, EC 2.3.1.15
   fa12coa,Anteiso-C17:0 CoA Anteisoheptadecanoyl-CoA + Glycerol 3-phosphate => 1-anteisoheptadecanoyl-sn-glycerol 3-phosphate (14-methyl-hexadecanoyl, anteiso-C17) + CoA  (cytosol)
   Genes: OGS_RS07790 and OGS_RS18415

61. anteisoheptadecanoyl-1-acylglycerol-3-phosphate O-acyltransferase, EC 2.3.1.51
   1-anteisoheptadecanoyl-sn-glycerol 3-phosphate (14-methyl-hexadecanoyl, anteiso-C17) + fa12coa,Anteiso-C17:0 CoA Anteisoheptadecanoyl-CoA => CoA + 1,2-dianteisoheptadecanoyl-sn-glycerol 3-phosphate (14-methyl-hexadecanoyl, anteiso-C17)  (cytosol)
   Genes: OGS_RS04185

62. anteisoheptadecanoyl-phosphatidate cytidylyltransferase, EC 2.7.7.41
   CTP + H+ + 1,2-dianteisoheptadecanoyl-sn-glycerol 3-phosphate (14-methyl-hexadecanoyl, anteiso-C17) => CDP-1,2-dianteisoheptadecanoylglycerol (14-methyl-hexadecanoyl, anteiso-C17) + Diphosphate  (cytosol)
   Genes: OGS_RS05100

63. anteisoheptadecanoyl-CDPdiacylglycerolsn-glycerol-3-phosphate 3-phosphatidyltransferase, EC 2.7.8.5
   CDP-1,2-dianteisoheptadecanoylglycerol (14-methyl-hexadecanoyl, anteiso-C17) + Glycerol 3-phosphate => CMP + H+ + Phosphatidylglycerophosphate (14-methyl-hexadecanoyl, anteiso-C17)  (cytosol)
   Genes: OGS_RS15170 or OGS_RS12875

64. anteisoheptadecanoyl-Phosphatidylglycerophosphate phosphohydrolase, EC 3.1.3.27
   H2O + Phosphatidylglycerophosphate (14-methyl-hexadecanoyl, anteiso-C17) => Phosphatidylglycerol (14-methyl-hexadecanoyl, anteiso-C17) + phosphate  (cytosol)

65. anteisoheptadecanoyl-CDPdiacylglycerol-serine O-phosphatidyltransferase, EC 2.7.8.8
   CDP-1,2-dianteisoheptadecanoylglycerol (14-methyl-hexadecanoyl, anteiso-C17) + L-serine => CMP + H+ + Phosphatidylserine (14-methyl-hexadecanoyl, anteiso-C17)  (cytosol)

66. anteisoheptadecanoyl-phosphatidylserine decarboxylase, EC 4.1.1.65
   H+ + Phosphatidylserine (14-methyl-hexadecanoyl, anteiso-C17) => CO2 + Phosphatidylethanolamine (14-methyl-hexadecanoyl, anteiso-C17)  (cytosol)

67. anteisoheptadecanoyl-phosphatidic acid phosphatase, EC 3.1.3.4
   H2O + 1,2-dianteisoheptadecanoyl-sn-glycerol 3-phosphate (14-methyl-hexadecanoyl, anteiso-C17) => 1,2-Dianteisoheptadecanoyl-sn-glycerol + phosphate  (cytosol)

68. anteisoheptadecanoyl-UDP-glucosyltransferase (monoglucosyl)
   1,2-Dianteisoheptadecanoyl-sn-glycerol + UDPglucose <=> H+ + Monoglucosyl-1,2 dianteisoheptadecanoylglycerol + UDP  (cytosol)

69. anteisoheptadecanoyl-UDP-glucosyltransferase (diglucosyl)
   Monoglucosyl-1,2 dianteisoheptadecanoylglycerol + UDPglucose <=> Diglucosyl-1,2 dianteisoheptadecanoylglycerol + H+ + UDP  (cytosol)

70. anteisoheptadecanoyl-Diacylglycerol kinase, EC 2.7.1.107
   1,2-Dianteisoheptadecanoyl-sn-glycerol + ATP => ADP + H+ + 1,2-dianteisoheptadecanoyl-sn-glycerol 3-phosphate (14-methyl-hexadecanoyl, anteiso-C17)  (cytosol)
   Genes: OGS_RS16035

71. isotetradecanoyl-glycerol-3-phosphate O-acyltransferase, EC 2.3.1.15
   Glycerol 3-phosphate + H+ + fa1coa,Iso-C14:0 CoA Isotetradecanoyl-CoA => 1-isotetradecanoyl-sn-glycerol 3-phosphate (12-methyl-tridecanoyl, iso-C14) + CoA  (cytosol)
   Genes: OGS_RS07790 and OGS_RS18415

72. isotetradecanoyl-1-acylglycerol-3-phosphate O-acyltransferase, EC 2.3.1.51
   1-isotetradecanoyl-sn-glycerol 3-phosphate (12-methyl-tridecanoyl, iso-C14) + fa1coa,Iso-C14:0 CoA Isotetradecanoyl-CoA => CoA + H+ + 1,2-diisotetradecanoyl-sn-glycerol 3-phosphate (12-methyl-tridecanoyl, iso-C14)  (cytosol)
   Genes: OGS_RS04185

73. isotetradecanoyl-phosphatidate cytidylyltransferase, EC 2.7.7.41
   CTP + H+ + 1,2-diisotetradecanoyl-sn-glycerol 3-phosphate (12-methyl-tridecanoyl, iso-C14) => CDP-1,2-diisotetradecanoylglycerol (12-methyl-tridecanoyl, iso-C14) + Diphosphate  (cytosol)
   Genes: OGS_RS05100

74. isotetradecanoyl-CDPdiacylglycerolsn-glycerol-3-phosphate 3-phosphatidyltransferase, EC 2.7.8.5
   CDP-1,2-diisotetradecanoylglycerol (12-methyl-tridecanoyl, iso-C14) + Glycerol 3-phosphate => CMP + H+ + Phosphatidylglycerophosphate (12-methyltridecanoyl, iso-C14)  (cytosol)
   Genes: OGS_RS15170 or OGS_RS12875

75. isopentadecanoyl-glycerol-3-phosphate O-acyltransferase, EC 2.3.1.15
   Glycerol 3-phosphate + H+ + fa3coa,Iso-C15:0 CoA Isopentadecanoyl-CoA => 1-isopentadecanoyl-sn-glycerol 3-phosphate (13-methyl-tetradecanoyl, iso-C15) + CoA  (cytosol)
   Genes: OGS_RS07790 and OGS_RS18415

76. isopentadecanoyl-1-acylglycerol-3-phosphate O-acyltransferase, EC 2.3.1.51
   1-isopentadecanoyl-sn-glycerol 3-phosphate (13-methyl-tetradecanoyl, iso-C15) + fa3coa,Iso-C15:0 CoA Isopentadecanoyl-CoA => CoA + H+ + 1,2-diisopentadecanoyl-sn-glycerol 3-phosphate (13-methyl-tetradecanoyl, iso-C15)  (cytosol)
   Genes: OGS_RS04185

77. isopentadecanoyl-phosphatidate cytidylyltransferase, EC 2.7.7.41
   CTP + H+ + 1,2-diisopentadecanoyl-sn-glycerol 3-phosphate (13-methyl-tetradecanoyl, iso-C15) => CDP-1,2-diisopentadecanoylglycerol (13-methyl-tetradecanoyl, iso-C15) + Diphosphate  (cytosol)
   Genes: OGS_RS05100

78. isopentadecanoyl-CDPdiacylglycerolsn-glycerol-3-phosphate 3-phosphatidyltransferase, EC 2.7.8.5
   CDP-1,2-diisopentadecanoylglycerol (13-methyl-tetradecanoyl, iso-C15) + Glycerol 3-phosphate => CMP + H+ + Phosphatidylglycerophosphate (13-methyltetradecanoyl, iso-C15)  (cytosol)
   Genes: OGS_RS12875 or OGS_RS15170

79. isohexadecanoyl-glycerol-3-phosphate O-acyltransferase, EC 2.3.1.15
   Glycerol 3-phosphate + H+ + fa6coa,Iso-C16:0 CoA Isohexadecanoyl-CoA => 1-isohexadecanoyl-sn-glycerol 3-phosphate (14-methyl-pentadecanoyl, iso-C16) + CoA  (cytosol)
   Genes: OGS_RS07790 and OGS_RS18415

80. isohexadecanoyl-1-acylglycerol-3-phosphate O-acyltransferase, EC 2.3.1.51
   1-isohexadecanoyl-sn-glycerol 3-phosphate (14-methyl-pentadecanoyl, iso-C16) + fa6coa,Iso-C16:0 CoA Isohexadecanoyl-CoA => CoA + H+ + 1,2-diisohexadecanoyl-sn-glycerol 3-phosphate (14-methyl-pentadecanoyl, iso-C16)  (cytosol)
   Genes: OGS_RS04185

81. isohexadecanoyl-phosphatidate cytidylyltransferase, EC 2.7.7.41
   CTP + H+ + 1,2-diisohexadecanoyl-sn-glycerol 3-phosphate (14-methyl-pentadecanoyl, iso-C16) => CDP-1,2-diisohexadecanoylglycerol (14-methyl-pentadecanoyl, iso-C16) + Diphosphate  (cytosol)
   Genes: OGS_RS05100

82. isohexadecanoyl-CDPdiacylglycerolsn-glycerol-3-phosphate 3-phosphatidyltransferase, EC 2.7.8.5
   CDP-1,2-diisohexadecanoylglycerol (14-methyl-pentadecanoyl, iso-C16) + Glycerol 3-phosphate => CMP + H+ + Phosphatidylglycerophosphate (14-methylpentadecanoyl, iso-C16)  (cytosol)
   Genes: OGS_RS12875 or OGS_RS15170

83. isoheptadecanoyl-glycerol-3-phosphate O-acyltransferase, EC 2.3.1.15
   Glycerol 3-phosphate + fa11coa, Iso-C17:0 CoA Isoheptadecanoyl-CoA => 1-isoheptadecanoyl-sn-glycerol 3-phosphate (15-methyl-hexadecanoyl, iso-C17) + CoA  (cytosol)
   Genes: OGS_RS18415 and OGS_RS07790

84. isoheptadecanoyl-1-acylglycerol-3-phosphate O-acyltransferase, EC 2.3.1.51
   1-isoheptadecanoyl-sn-glycerol 3-phosphate (15-methyl-hexadecanoyl, iso-C17) + fa11coa, Iso-C17:0 CoA Isoheptadecanoyl-CoA => CoA + 1,2-diisoheptadecanoyl-sn-glycerol 3-phosphate (15-methyl-hexadecanoyl, iso-C17)  (cytosol)
   Genes: OGS_RS04185

85. isoheptadecanoyl-phosphatidate cytidylyltransferase, EC 2.7.7.41
   CTP + H+ + 1,2-diisoheptadecanoyl-sn-glycerol 3-phosphate (15-methyl-hexadecanoyl, iso-C17) => CDP-1,2-diisoheptadecanoylglycerol (15-methyl-hexadecanoyl, iso-C17) + Diphosphate  (cytosol)
   Genes: OGS_RS05100

86. isoheptadecanoyl-CDPdiacylglycerolsn-glycerol-3-phosphate 3-phosphatidyltransferase, EC 2.7.8.5
   CDP-1,2-diisoheptadecanoylglycerol (15-methyl-hexadecanoyl, iso-C17) + Glycerol 3-phosphate => CMP + H+ + Phosphatidylglycerophosphate (15-methyl-hexadecanoyl, iso-C17)  (cytosol)
   Genes: OGS_RS15170 or OGS_RS12875

87. isoheptadecanoyl-Phosphatidylglycerophosphate phosphohydrolase, EC 3.1.3.27
   H2O + Phosphatidylglycerophosphate (15-methyl-hexadecanoyl, iso-C17) => Phosphatidylglycerol (15-methyl-hexadecanoyl, iso-C17) + phosphate  (cytosol)

88. isoheptadecanoyl-CDPdiacylglycerol-serine O-phosphatidyltransferase, EC 2.7.8.8
   CDP-1,2-diisoheptadecanoylglycerol (15-methyl-hexadecanoyl, iso-C17) + L-serine => CMP + H+ + Phosphatidylserine (15-methyl-hexadecanoyl, iso-C17)  (cytosol)

89. isoheptadecanoyl-phosphatidylserine decarboxylase, EC 4.1.1.65
   H+ + Phosphatidylserine (15-methyl-hexadecanoyl, iso-C17) => CO2 + Phosphatidylethanolamine (15-methyl-hexadecanoyl, iso-C17)  (cytosol)

90. isoheptadecanoyl-phosphatidic acid phosphatase, EC 3.1.3.4
   H2O + 1,2-diisoheptadecanoyl-sn-glycerol 3-phosphate (15-methyl-hexadecanoyl, iso-C17) => 1,2-Diisoheptadecanoyl-sn-glycerol + phosphate  (cytosol)

91. isoheptadecanoyl-Diacylglycerol kinase, EC 2.7.1.107
   1,2-Diisoheptadecanoyl-sn-glycerol + ATP => ADP + H+ + 1,2-diisoheptadecanoyl-sn-glycerol 3-phosphate (15-methyl-hexadecanoyl, iso-C17)  (cytosol)
   Genes: OGS_RS16035

92. glycerol-3-phosphate cytidylyltransferase, EC 2.7.7.39
   CTP + Glycerol 3-phosphate + H+ => CDPglycerol + Diphosphate  (cytosol)

93. Glycerol-3-Phosphate Dehydrogenase (NAD), EC 1.1.1.94
   Glycerol 3-phosphate + NAD+ <=> Dihydroxyacetone phosphate + H+ + NADH  (cytosol)
   Genes: OGS_RS14105 or OGS_RS16180

94. glycerol-3-phosphate dehydrogenase (NADP), EC 1.1.1.94
   Glycerol 3-phosphate + NADP+ => Dihydroxyacetone phosphate + H+ + NADPH  (cytosol)
   Genes: OGS_RS16180 or OGS_RS14105

95. glycerol 3 phosphate oxidase, EC 1.1.3.21
   Glycerol 3-phosphate + O2 => Dihydroxyacetone phosphate + Hydrogen peroxide  (cytosol)
   Genes: OGS_RS15155

96. Phosphatidylserine syntase (n-C18:0), EC 2.7.8.8
   CDP-1,2-dioctadecanoylglycerol + L-serine => CMP + H+ + phosphatidylserine (dioctadecanoyl, n-C18:0)  (cytosol)

97. Phosphatidylserine decarboxylase (n-C18:0), EC 4.1.1.65
   H+ + phosphatidylserine (dioctadecanoyl, n-C18:0) => CO2 + phosphatidylethanolamine (dioctadecanoyl, n-C18:0)  (cytosol)

98. apolipoprotein N acyl transferase, EC 2.3.1.-
   Acetyl-CoA + H2O + 2,3,4,5-Tetrahydrodipicolinate <=> N Acetyl L 2 amino 6 oxopimelate + CoA  (cytosol)
   Genes: 1138890.3.1539.peg

99. diacylglycerol kinase (n-C12:0), EC 2.7.1.107
   1,2-Diacyl-sn-glycerol (didodecanoyl, n-C12:0) + ATP => ADP + H+ + 1,2-didodecanoyl-sn-glycerol 3-phosphate  (cytosol)
   Genes: OGS_RS16035

100. diacylglycerol kinase (n-C14:0), EC 2.7.1.107
   1,2-Diacyl-sn-glycerol (ditetradecanoyl, n-C14:0) + ATP => ADP + H+ + 1,2-ditetradecanoyl-sn-glycerol 3-phosphate  (cytosol)
   Genes: OGS_RS16035

101. diacylglycerol kinase (n-C14:1), EC 2.7.1.107
   1,2-Diacyl-sn-glycerol (ditetradec-7-enoyl, n-C14:1) + ATP => ADP + H+ + 1,2-ditetradec-7-enoyl-sn-glycerol 3-phosphate  (cytosol)
   Genes: OGS_RS16035

102. diacylglycerol kinase (n-C16:0), EC 2.7.1.107
   1,2-Diacyl-sn-glycerol (dihexadecanoyl, n-C16:0) + ATP => ADP + H+ + 1,2-dihexadecanoyl-sn-glycerol 3-phosphate  (cytosol)
   Genes: OGS_RS16035

103. diacylglycerol kinase (n-C16:1), EC 2.7.1.107
   1,2-Diacyl-sn-glycerol (dihexadec-9-enoyl, n-C16:1) + ATP => ADP + H+ + 1,2-dihexadec-9-enoyl-sn-glycerol 3-phosphate  (cytosol)
   Genes: OGS_RS16035

104. diacylglycerol kinase (n-C18:0), EC 2.7.1.107
   1,2-Diacyl-sn-glycerol (dioctadecanoyl, n-C18:0) + ATP => ADP + H+ + 1,2-dioctadecanoyl-sn-glycerol 3-phosphate  (cytosol)
   Genes: OGS_RS16035

105. diacylglycerol kinase (n-C18:1), EC 2.7.1.107
   1,2-Diacyl-sn-glycerol (dioctadec-11-enoyl, n-C18:1) + ATP => ADP + H+ + 1,2-dioctadec-11-enoyl-sn-glycerol 3-phosphate  (cytosol)
   Genes: OGS_RS16035

106. Glycerophosphodiester Phosphodiesterase (Glycerophosphocholine), EC 3.1.4.2, 3.1.4.46
   sn-Glycero-3-phosphocholine + H2O => Choline + Glycerol 3-phosphate + H+  (cytosol)
   Genes: OGS_RS12190 or OGS_RS16965

107. Glycerophosphodiester phosphodiesterase (Glycerophosphoethanolamine), EC 3.1.4.46
   sn-Glycero-3-phosphoethanolamine + H2O => Ethanolamine + Glycerol 3-phosphate + H+  (cytosol)
   Genes: OGS_RS12190 or OGS_RS16965

108. Glycerophosphodiester phosphodiesterase (Glycerophosphoglycerol), EC 3.1.4.46
   Glycerophosphoglycerol + H2O => Glycerol 3-phosphate + Glycerol + H+  (cytosol)
   Genes: OGS_RS12190 or OGS_RS16965

109. anteisopentadecanoyl-Diacylglycerol kinase, EC 2.7.1.107
   1,2-Dianteisopentadecanoyl-sn-glycerol + ATP => ADP + H+ + 1,2-dianteisopentadecanoyl-sn-glycerol 3-phosphate (12-methyl-tetradecanoyl, anteiso-C15)  (cytosol)
   Genes: OGS_RS16035

110. isohexadecanoyl-Diacylglycerol kinase, EC 2.7.1.107
   1,2-Diisohexadecanoyl-sn-glycerol + ATP => ADP + H+ + 1,2-diisohexadecanoyl-sn-glycerol 3-phosphate (14-methyl-pentadecanoyl, iso-C16)  (cytosol)
   Genes: OGS_RS16035

111. isopentadecanoyl-Diacylglycerol kinase, EC 2.7.1.107
   1,2-Diisopentadecanoyl-sn-glycerol + ATP => ADP + H+ + 1,2-diisopentadecanoyl-sn-glycerol 3-phosphate (13-methyl-tetradecanoyl, iso-C15)  (cytosol)
   Genes: OGS_RS16035

112. isotetradecanoyl-Diacylglycerol kinase, EC 2.7.1.107
   1,2-Diisotetradecanoyl-sn-glycerol + ATP => ADP + H+ + 1,2-diisotetradecanoyl-sn-glycerol 3-phosphate (12-methyl-tridecanoyl, iso-C14)  (cytosol)
   Genes: OGS_RS16035